CLasYCPsy_M14 (cristalzucsd/Liberibacter): Transport, cytoplasm
Organism: an organism or community that the file does not name
10 reactions.

- gln__L_e <-> L-Glutamine in the unknownCompartment1. gln__L_etransport via diffusion, no gene assigned.
- asn__L_e <-> L-Asparagine in the unknownCompartment1. asn__L_etransport via diffusion, no gene assigned.
- trp__L_e <-> L-Tryptophan in the unknownCompartment1. trp__L_etransport via diffusion, no gene assigned.
- btn_e <-> Biotin in the unknownCompartment1. btn_etransport via diffusion, no gene assigned.
- ins_e <-> Inosine in the unknownCompartment1. ins_etransport via diffusion, no gene assigned.
- pnto__R_e <-> (R)-Pantothenate in the unknownCompartment1. pnto__R_etransport via diffusion, no gene assigned.
- 4abz_e <-> 4-Aminobenzoate in the unknownCompartment1. 4abz_etransport via diffusion, no gene assigned.
- ribflv_e <-> Riboflavin in the unknownCompartment1. ribflv_etransport via diffusion, no gene assigned.
- thm_e <-> Thiamin in the unknownCompartment1. thm_etransport via diffusion, no gene assigned.
- urea_e <-> Urea in the unknownCompartment1. urea_etransport via diffusion, no gene assigned.